One subsystem of AC (cumbof/muODE), a genome-scale metabolic model of an organism or community that the file does not name: 3 reactions and 2 genes.

1. L-glutamine:D-fructose-6-phosphate isomerase (deaminating), EC 2.6.1.16
   L-Glutamine + D-fructose-6-phosphate ⇌ L-Glutamate + D-Glucosamine phosphate  (cytosol)
   Genes: CP102254_1_845

2. L-glutamine:D-fructose-6-phosphate isomerase (deaminating), EC 2.6.1.16
   L-Glutamine + 6-O-phosphonato-beta-D-fructofuranose ⇌ L-Glutamate + D-Glucosamine phosphate  (cytosol)
   Genes: CP102254_1_845

3. D-Glucosamine 1-phosphate 1,6-phosphomutase, EC 5.4.2.10
   D-Glucosamine1-phosphate ⇌ D-Glucosamine phosphate  (cytosol)
   Genes: CP102254_1_2423

Subsystem: CMP-legionaminate biosynthesis I